One subsystem of blankName (saracardoso/Metabolic_Models), a genome-scale metabolic model of Homo sapiens: 13 reactions and 29 genes.

reaction | equation | compartment | EC | gene rule | PMID
MAR04537 | O2 + tetrahydrobiopterin + tryptophan -> 4alpha-hydroxytetrahydrobiopterin + 5-hydroxy-L-tryptophan | cytosol | 1.14.16.4 | TPH1 or TPH2 | - Closed in the default model.
MAR04545 | 5-hydroxy-L-tryptophan + H+ -> CO2 + serotonin | cytosol | 4.1.1.28 | DDC | 11513473
MAR04546 | acetyl-CoA + serotonin -> CoA + H+ + N-acetyl-serotonin | cytosol | 2.3.1.87 | AANAT | -
MAR04547 | N-acetyl-serotonin + SAM -> H+ + melatonin + SAH | cytosol | 2.1.1.4 | ASMT | -
MAR04548 | 6-hydroxymelatonin + H+ <-> hydroxide + melatonin | cytosol | 1.14.14.1 | CYP1B1 or CYP1A1 or CYP1A2 | 12044950
MAR04552 | hydroxide + melatonin -> melatonin radical | cytosol | - | - | 12044950 Closed in the default model.
MAR04550 | melatonin + O2 -> formyl-N-acetyl-5-methoxykynurenamine | cytosol | 1.13.11.52 | IDO1 or IDO2 | 12044950, 12044950 Closed in the default model.
MAR04558 | H2O + O2 + serotonin -> 5-hydroxyindoleacetaldehyde + H+ + H2O2 + NH3 | cytosol | 1.4.3.4 | MAOB or MAOA | -
MAR04559 | 5-hydroxyindoleacetaldehyde + H2O + NAD+ -> 5-hydroxyindoleacetate + 2 H+ + NADH | cytosol | 1.2.1.3 | ALDH3A2 or ALDH2 or ALDH1B1 or ALDH9A1 or ALDH7A1 | 8155713, 8605195 Closed in the default model.
MAR04560 | 5-hydroxyindoleacetaldehyde + H2O + O2 -> 5-hydroxyindoleacetate + H+ + H2O2 | cytosol | 1.2.3.1 | AOX1 | 11569919, 16143537
MAR04561 | 5-hydroxyindoleacetaldehyde + H+ + NADPH <-> 5-hydroxytryptophol + NADP+ | cytosol | 1.1.1.1 | ADHFE1 or ADH6 or ADH1A or ADH7 or ADH1B or ADH5 or ADH4 or ADH1C | 10336614, 10336614, 10336614
MAR04563 | 5-hydroxytryptophol + SAM -> 5-methoxytryptophol + H+ + SAH | cytosol | 2.1.1.6 | COMT or LRRC51 or TOMT | 7743212, 11821057
MAR04553 | cyclic-3-hydroxymelatonin + H2O -> hydroxide + melatonin radical | cytosol | - | - | 12044950 Closed in the default model.

Genes: TPH1, TPH2, DDC, AANAT, ASMT, CYP1B1, CYP1A1, CYP1A2, IDO1, IDO2, MAOB, MAOA, ALDH3A2, ALDH2, ALDH1B1, ALDH9A1, ALDH7A1, AOX1, ADHFE1, ADH6, ADH1A, ADH7, ADH1B, ADH5, ADH4, ADH1C, COMT, LRRC51, TOMT

Subsystem: Serotonin and melatonin biosynthesis